# Exopolysaccharide biosynthesis - Xanthomonas oryzae pv. oryzae PXO99A
KEGG pathway xop00543
Organism: Xanthomonas oryzae pv. oryzae PXO99A (Prokaryotes > Bacteria > other Gammaproteobacteria > Xanthomonas)
The steps and any description are KEGG's general ones. This genome's genes are matched to them by orthology.
Class: Metabolism > Glycan biosynthesis and metabolism

[Genes]
- pgaC (PXO_04326): biofilm PGA synthesis N-glycosyltransferase PgaC [K11936; EC 2.4.1.-]
- PXO_04325: hypothetical protein [K11937]
- gumH (PXO_01398): exopolysaccharide xanthan biosynthesis glycosyltransferase GumH [K13657; EC 2.4.1.252]
- gumK (PXO_01401): exopolysaccharide xanthan biosynthesis glucuronosyltransferase GumK [K13659; EC 2.4.1.264]
- gumF (PXO_01396): exopolysaccharide xanthan biosynthesis acetyltransferase GumF [K13663; EC 2.3.1.-]
- gumD (PXO_01394): exopolysaccharide xanthan biosynthesis glycosyltransferase GumD [K13656; EC 2.7.8.31]
- gumM (PXO_01403): exopolysaccharide xanthan biosynthesis glycosyltransferase GumM [K13660; EC 2.4.1.-]
- gumI (PXO_01399): exopolysaccharide xanthan biosynthesis glycosyltransferase GumI [K13658; EC 2.4.1.251]
- gumG (PXO_01397): exopolysaccharide xanthan biosynthesis acetyltransferase GumG [K13664; EC 2.3.1.-]
- gumL (PXO_01402): exopolysaccharide xanthan biosynthesis pyruvyl transferase GumL [K13665]
